Gut microbiome atlas model msp_0033: Nitrogen metabolism
Organism: Bacteroides fragilis 2 (metagenomic species pangenome msp_0033)
5 reactions.
The model file names no subsystems; reactions are grouped by the subsystem or pathway that their identifiers have in BiGG, VMH, KEGG or MetaCyc, so a group may be only a fragment of its pathway.

reaction | equation | compartment | EC | gene rule | PMID
rxn00102: Carbonic acid hydro-lyase | H+ + H2CO3 ⇌ H2O + CO2 | cytosol | 4.2.1.1 | - | -
rxn00109: Ammonia:(acceptor) oxidoreductase | NADH + 2 H+ + Hydroxylamine → H2O + NAD + NH3 | cytosol | 1.7.1.10, 1.7.99.1 | - | -
rxn01016: ATP:carbamate phosphotransferase | ADP + Carbamoylphosphate → ATP + H+ + Carbamate | cytosol | 2.7.2.2 | - | -
rxn03978: ammonia:ferricytochrome-c oxidoreductase | 2 H2O + NH3 + 6 Cytochrome c3+ → 8 H+ + Nitrite + 6 Cytochrome c2+ | cytosol | 1.7.2.2 | - | -
rxn14250: ethylnitronate:oxygen 2-oxidoreductase (nitrite-forming) | O2 + FMNH2 + Ethylnitronate → H2O + FMN + Acetaldehyde + Nitrite | cytosol | 1.13.12.16 | - | -